# Metabolic pathways - Pichia kudriavzevii (part 6 of 8)
KEGG pathway pkz01100
Organism: Pichia kudriavzevii (Eukaryotes > Fungi > Ascomycetes > Pichiomycetes)
Projected from a reference pathway through KEGG orthologs, so not all of it need apply to this organism.

Further reactions:
  Pyruvate <=> (S)-Lactate. (S)-Lactate + 2 Ferricytochrome c <=> Pyruvate + 2 Ferrocytochrome c + 2 H+ (R00196, EC 1.1.2.3). Catalysed by L-lactate dehydrogenase (cytochrome): C5L36_0B09170, C5L36_0C03700, C5L36_0E05650.
  Acetate <=> Acetyl-CoA. Acetyl-CoA + H2O <=> CoA + Acetate (R00227, EC 3.1.2.1). Catalysed by acetyl-CoA hydrolase: C5L36_0A09950.
  Acetate <=> Acetyl adenylate. ATP + Acetate <=> Diphosphate + Acetyl adenylate (R00316, EC 6.2.1.1). Catalysed by acetyl-CoA synthetase: C5L36_0C05470, C5L36_0C06790.
  Acetyl adenylate <=> Acetyl-CoA. Acetyl adenylate + CoA <=> AMP + Acetyl-CoA (R00236, EC 6.2.1.1). Catalysed by acetyl-CoA synthetase: C5L36_0C05470, C5L36_0C06790.
  Acetaldehyde <=> Acetate. Acetaldehyde + NAD+ + H2O <=> Acetate + NADH + H+ (R00710, EC 1.2.1.3). Catalysed by aldehyde dehydrogenase (NAD+): C5L36_0C02880, C5L36_0C06970, C5L36_0C08090, C5L36_0C09380, C5L36_0D00110, C5L36_0E03210.
  Pyruvate <=> (R)-Lactate. (R)-Lactate + 2 Ferricytochrome c <=> Pyruvate + 2 Ferrocytochrome c + 2 H+ (R00197, EC 1.1.2.4). Catalysed by D-lactate dehydrogenase (cytochrome): C5L36_0B11920, C5L36_0C01760, C5L36_0D06000.
  Pyruvate <=> Acetyl-CoA. Pyruvate + CoA + NAD+ <=> Acetyl-CoA + CO2 + NADH + H+ (R00209, EC 1.2.1.104). Catalysed by pyruvate dehydrogenase E1 component subunit alpha: C5L36_0B09180; pyruvate dehydrogenase E1 component subunit beta: C5L36_0B02890; dihydrolipoyl dehydrogenase: C5L36_0A06300; pyruvate dehydrogenase E2 component (dihydrolipoyllysine-residue acetyltransferase): C5L36_0B12580.
  Pyruvate <=> L-Cysteine. L-Cysteine + H2O <=> Hydrogen sulfide + Pyruvate + Ammonia (R00782, EC 4.4.1.13). Catalysed by cysteine-S-conjugate beta-lyase: C5L36_0B06160.
  L-Cystine <=> Thiocysteine. L-Cystine + H2O <=> Pyruvate + Ammonia + Thiocysteine (R02408, EC 4.4.1.13). Catalysed by cysteine-S-conjugate beta-lyase: C5L36_0B06160.
  L-Cysteate <=> 3-Sulfopyruvate. L-Cysteate + 2-Oxoglutarate <=> 3-Sulfopyruvate + L-Glutamate (R02433, EC 2.6.1.1). Catalysed by aspartate aminotransferase, cytoplasmic: C5L36_0A01090; aspartate aminotransferase, mitochondrial: C5L36_0B06490.
  Pyruvate <=> Mercaptopyruvate. Mercaptopyruvate + Thioredoxin <=> Hydrogen sulfide + Pyruvate + Thioredoxin disulfide (R03105, EC 2.8.1.2). Catalysed by thiosulfate/3-mercaptopyruvate sulfurtransferase: C5L36_0C06760.
  3-Sulfinylpyruvate <=> 3-Sulfino-L-alanine. 3-Sulfino-L-alanine + 2-Oxoglutarate <=> 3-Sulfinylpyruvate + L-Glutamate (R02619, EC 2.6.1.1). Catalysed by aspartate aminotransferase, cytoplasmic: C5L36_0A01090; aspartate aminotransferase, mitochondrial: C5L36_0B06490.
  L-Cysteine + [Enzyme]-cysteine <=> [Enzyme]-S-sulfanylcysteine. [Enzyme]-cysteine + L-Cysteine <=> [Enzyme]-S-sulfanylcysteine + L-Alanine (R07460, EC 2.8.1.7). Catalysed by cysteine desulfurase: C5L36_0C07890.
  3-Sulfino-L-alanine <=> Hypotaurine. 3-Sulfino-L-alanine <=> Hypotaurine + CO2 (R02466, EC 4.1.1.15). Catalysed by glutamate decarboxylase: C5L36_0B00390, C5L36_0B11610.
  Taurine <=> L-Cysteate. L-Cysteate <=> Taurine + CO2 (R01682, EC 4.1.1.15). Catalysed by glutamate decarboxylase: C5L36_0B00390, C5L36_0B11610.
  Pyruvate <=> (R)-Lactate. Pyruvate + (R)-2-Hydroxyglutarate <=> (R)-Lactate + 2-Oxoglutarate (R11593, EC 1.1.99.40). Catalysed by (R)-2-hydroxyglutarate---pyruvate transhydrogenase: C5L36_0A01180.
  Mercaptopyruvate <=> L-Cysteine. L-Cysteine + 2-Oxoglutarate <=> Mercaptopyruvate + Glutamate (R00896, EC 2.6.1.1). Catalysed by aspartate aminotransferase, cytoplasmic: C5L36_0A01090; aspartate aminotransferase, mitochondrial: C5L36_0B06490.
  Phosphoenolpyruvate <=> Pyruvate. Nucleoside triphosphate + Pyruvate <=> NDP + Phosphoenolpyruvate (R02320, EC 2.7.1.40). Catalysed by pyruvate kinase: C5L36_0A06840.
  Glyoxylate <=> Glycolate. Glycolate + NAD+ <=> Glyoxylate + NADH + H+ (R00717, EC 1.1.1.26). Catalysed by glyoxylate reductase: C5L36_0A11500, C5L36_0E05830.
  2-Oxoglutarate <=> Succinyl-CoA. 2-Oxoglutarate + CoA + NAD+ <=> Succinyl-CoA + CO2 + NADH + H+ (R08549, EC 1.2.1.105). Catalysed by 2-oxoglutarate dehydrogenase E1 component: C5L36_0C10390; dihydrolipoyl dehydrogenase: C5L36_0A06300; 2-oxoglutarate dehydrogenase E2 component (dihydrolipoamide succinyltransferase): C5L36_0D06400.
  trans,trans-Farnesyl diphosphate <=> Squalene. 2 trans,trans-Farnesyl diphosphate + NADPH + H+ <=> Squalene + 2 Diphosphate + NADP+ (R06223, EC 2.5.1.21). Catalysed by farnesyl-diphosphate farnesyltransferase: C5L36_0B02440.
  Lanosterol <=> 4,4-Dimethyl-5alpha-cholesta-8,14,24-trien-3beta-ol. Lanosterol + 6 Reduced ferredoxin + 6 H+ + 3 Oxygen <=> 4,4-Dimethyl-5alpha-cholesta-8,14,24-trien-3beta-ol + Formate + 6 Oxidized ferredoxin + 4 H2O (R12323, EC 1.14.15.36). Catalysed by sterol 14alpha-demethylase: C5L36_0D02200.
  (S)-3-Hydroxyisobutyryl-CoA <=> (S)-3-Hydroxyisobutyrate. (S)-3-Hydroxyisobutyryl-CoA + H2O <=> CoA + (S)-3-Hydroxyisobutyrate (R05064, EC 3.1.2.4). Catalysed by 3-hydroxyisobutyryl-CoA hydrolase: C5L36_0B01360.
  (S)-Methylmalonate semialdehyde <=> Methylmalonate. (S)-Methylmalonate semialdehyde + NAD+ + H2O <=> Methylmalonate + NADH + H+ (R03869, EC 1.2.1.3). Catalysed by aldehyde dehydrogenase (NAD+): C5L36_0C02880, C5L36_0C06970, C5L36_0C08090, C5L36_0C09380, C5L36_0D00110, C5L36_0E03210.
  (S)-Methylmalonate semialdehyde <=> L-3-Aminoisobutanoate. L-3-Aminoisobutanoate + 2-Oxoglutarate <=> (S)-Methylmalonate semialdehyde + L-Glutamate (R04188, EC 2.6.1.22). Catalysed by 4-aminobutyrate aminotransferase / (S)-3-amino-2-methylpropionate transaminase: C5L36_0C06340, C5L36_0E03640.
  (9Z,12Z,15Z)-Octadecatrienoic acid <=> Phosphatidylcholine. Phosphatidylcholine + H2O <=> 1-Acyl-sn-glycero-3-phosphocholine + (9Z,12Z,15Z)-Octadecatrienoic acid (R07859, EC 3.1.1.4). Catalysed by TAG lipase / steryl ester hydrolase / phospholipase A2 / LPA acyltransferase: C5L36_0B11370.
  Phosphatidylcholine <=> Phosphatidate. Phosphatidylcholine + H2O <=> Phosphatidate + Choline (R01310, EC 3.1.4.4). Catalysed by phospholipase D1/2: C5L36_0A00850.
  Phenylpyruvate <=> 2-Hydroxyphenylacetate. Phenylpyruvate + Oxygen <=> 2-Hydroxyphenylacetate + CO2 (R01372, EC 1.13.11.27). Catalysed by 4-hydroxyphenylpyruvate dioxygenase: C5L36_0A08590.
  Phenylpyruvate <=> Phenylacetaldehyde. Phenylpyruvate <=> Phenylacetaldehyde + CO2 (R01377, EC 4.1.1.-). Catalysed by phenylpyruvate decarboxylase: C5L36_0A10330, C5L36_0C11530.
  D-Phenylalanine <=> N-Acetyl-D-phenylalanine. Acetyl-CoA + D-Phenylalanine <=> CoA + N-Acetyl-D-phenylalanine (R03903, EC 2.3.1.36). Catalysed by D-amino-acid N-acetyltransferase: C5L36_0B00630.
  2-Phenylacetamide <=> Phenylacetic acid. 2-Phenylacetamide + H2O <=> Phenylacetic acid + Ammonia (R02540, EC 3.5.1.4). Catalysed by amidase: C5L36_0C06010, C5L36_0C09410, C5L36_0C10450, C5L36_0D00420.
  3-Fumarylpyruvate <=> Fumarate + Pyruvate. 3-Fumarylpyruvate + H2O <=> Fumarate + Pyruvate (R01085, EC 3.7.1.5). Catalysed by acylpyruvate hydrolase: C5L36_0A09550.
  L-Phenylalanine <=> Phenylpyruvate. L-Phenylalanine + Pyruvate <=> Phenylpyruvate + L-Alanine (R00692, EC 2.6.1.58). Catalysed by aromatic amino acid aminotransferase II: C5L36_0E05810, C5L36_0E05820.
  L-Tyrosine <=> 3-(4-Hydroxyphenyl)pyruvate. L-Tyrosine + Pyruvate <=> 3-(4-Hydroxyphenyl)pyruvate + L-Alanine (R09254, EC 2.6.1.58). Catalysed by aromatic amino acid aminotransferase II: C5L36_0E05810, C5L36_0E05820.
  D-Ribulose 5-phosphate <=> D-Ribulose. ATP + D-Ribulose <=> ADP + D-Ribulose 5-phosphate (R01526, EC 2.7.1.47). Catalysed by D-ribulokinase: C5L36_0B11620.
  GMP <=> GDP. GDP + H2O <=> GMP + Orthophosphate (R00328, EC 3.6.1.5). Catalysed by Golgi apyrase: C5L36_0C02780.
  GDP <=> GTP. GTP + H2O <=> GDP + Orthophosphate (R00335, EC 3.6.1.5). Catalysed by Golgi apyrase: C5L36_0C02780.
  Guanosine 3'-diphosphate 5'-triphosphate <=> Guanosine 3',5'-bis(diphosphate). Guanosine 3'-diphosphate 5'-triphosphate + H2O <=> Guanosine 3',5'-bis(diphosphate) + Orthophosphate (R03409, EC 3.6.1.11). Catalysed by exopolyphosphatase: C5L36_0A01860.
  GDP <=> GTP. GTP + Pyruvate <=> GDP + Phosphoenolpyruvate (R00430, EC 2.7.1.40). Catalysed by pyruvate kinase: C5L36_0A06840.
  GTP <=> 3',5'-Cyclic GMP. GTP <=> 3',5'-Cyclic GMP + Diphosphate (R00434, EC 4.6.1.1). Catalysed by adenylate cyclase: C5L36_0C03120.
  3',5'-Cyclic GMP <=> GMP. 3',5'-Cyclic GMP + H2O <=> GMP (R01234, EC 3.1.4.17). Catalysed by 3',5'-cyclic-nucleotide phosphodiesterase: C5L36_0A07590, C5L36_0C04700.
  Xanthosine <=> Xanthine. Xanthosine + Orthophosphate <=> Xanthine + alpha-D-Ribose 1-phosphate (R02297, EC 2.4.2.1). Catalysed by purine-nucleoside phosphorylase: C5L36_0C07100.
  dGTP <=> dGMP. dGTP + H2O <=> dGMP + Diphosphate (R01855, EC 3.6.1.-). Catalysed by XTP/dITP diphosphohydrolase: C5L36_0B06520.
  Deoxyguanosine <=> dGMP. dGMP + H2O <=> Deoxyguanosine + Orthophosphate (R01968, EC 3.1.3.89). Catalysed by 5'-deoxynucleotidase: C5L36_0D01750.
  Deoxyguanosine <=> Guanine. Deoxyguanosine + Orthophosphate <=> Guanine + 2-Deoxy-D-ribose 1-phosphate (R01969, EC 2.4.2.1). Catalysed by purine-nucleoside phosphorylase: C5L36_0C07100.
  Dihydrofolate <=> Folate. Dihydrofolate + NAD+ <=> Folate + NADH + H+ (R02235, EC 1.5.1.3). Catalysed by dihydrofolate reductase: C5L36_0D04100.
  Folate <=> Tetrahydrofolate. Tetrahydrofolate + 2 NAD+ <=> Folate + 2 NADH + 2 H+ (R00937, EC 1.5.1.3). Catalysed by dihydrofolate reductase: C5L36_0D04100.
  5,10-Methylenetetrahydrofolate <=> 5-Methyltetrahydrofolate. 5-Methyltetrahydrofolate + NADP+ <=> 5,10-Methylenetetrahydrofolate + NADPH + H+ (R01224, EC 1.5.1.53). Catalysed by methylenetetrahydrofolate reductase (NADPH): C5L36_0B07640, C5L36_0D03770.
  Folinic acid <=> 5,10-Methenyltetrahydrofolate. ATP + Folinic acid + H+ <=> ADP + Orthophosphate + 5,10-Methenyltetrahydrofolate (R02301, EC 6.3.3.2). Catalysed by 5-formyltetrahydrofolate cyclo-ligase: C5L36_0A12200, C5L36_0D04770.
  Tetrahydrofolate <=> 10-Formyltetrahydrofolate. L-Methionyl-tRNA + 10-Formyltetrahydrofolate <=> Tetrahydrofolate + N-Formylmethionyl-tRNA (R03940, EC 2.1.2.9). Catalysed by methionyl-tRNA formyltransferase: C5L36_0B03460.
  Tetrahydrofolate <=> 5,10-Methenyltetrahydrofolate. 5'-Phosphoribosylglycinamide + 5,10-Methenyltetrahydrofolate + H2O <=> 5'-Phosphoribosyl-N-formylglycinamide + Tetrahydrofolate (R04326, EC 2.1.2.2). Catalysed by phosphoribosylglycinamide formyltransferase: C5L36_0C06160.
  Folate <=> Tetrahydrofolate. Tetrahydrofolate + 2 NADP+ <=> Folate + 2 NADPH + 2 H+ (R00940, EC 1.5.1.3). Catalysed by dihydrofolate reductase: C5L36_0D04100.
  Dihydrofolate <=> Folate. Dihydrofolate + NADP+ <=> Folate + NADPH + H+ (R02236, EC 1.5.1.3). Catalysed by dihydrofolate reductase: C5L36_0D04100.
  Thiosulfate <=> Sulfite. Thiosulfate + Cyanide ion <=> Sulfite + Thiocyanate (R01931, EC 2.8.1.1). Catalysed by thiosulfate/3-mercaptopyruvate sulfurtransferase: C5L36_0C06760.
  Sulfate <=> Adenylyl sulfate. ADP + Sulfate <=> Orthophosphate + Adenylyl sulfate (R00530, EC 2.7.7.5). Catalysed by sulfate adenylyltransferase (ADP) / ATP adenylyltransferase: C5L36_0B04270.
  Adenylyl sulfate <=> P1,P4-Bis(5'-adenosyl)tetraphosphate. Adenylyl sulfate + ATP <=> Sulfate + P1,P4-Bis(5'-adenosyl)tetraphosphate (R01618, EC 2.7.7.53). Catalysed by sulfate adenylyltransferase (ADP) / ATP adenylyltransferase: C5L36_0B04270.
  ADP <=> AMP. ADP + H2O <=> AMP + Orthophosphate (R00122, EC 3.6.1.5). Catalysed by Golgi apyrase: C5L36_0C02780.
  AMP <=> Adenosine. ATP + Adenosine <=> ADP + AMP (R00185, EC 2.7.1.20). Catalysed by adenosine kinase: C5L36_0B05260.
  Adenosine <=> Adenine. Adenosine + Orthophosphate <=> Adenine + alpha-D-Ribose 1-phosphate (R01561, EC 2.4.2.1). Catalysed by purine-nucleoside phosphorylase: C5L36_0C07100.
  AMP <=> Adenine. AMP + Diphosphate <=> Adenine + 5-Phospho-alpha-D-ribose 1-diphosphate (R00190, EC 2.4.2.7). Catalysed by adenine phosphoribosyltransferase: C5L36_0E04370.
  P1,P4-Bis(5'-adenosyl)tetraphosphate <=> ADP. ADP + ATP <=> Orthophosphate + P1,P4-Bis(5'-adenosyl)tetraphosphate (R00126, EC 2.7.7.53). Catalysed by sulfate adenylyltransferase (ADP) / ATP adenylyltransferase: C5L36_0B04270.
  ATP <=> 3',5'-Cyclic AMP. ATP <=> 3',5'-Cyclic AMP + Diphosphate (R00089, EC 4.6.1.1). Catalysed by adenylate cyclase: C5L36_0C03120.
  3',5'-Cyclic AMP <=> AMP. 3',5'-Cyclic AMP + H2O <=> AMP (R00191, EC 3.1.4.17). Catalysed by 3',5'-cyclic-nucleotide phosphodiesterase: C5L36_0A07590, C5L36_0C04700.
  dATP <=> dADP. dATP + Pyruvate <=> dADP + Phosphoenolpyruvate (R01138, EC 2.7.1.40). Catalysed by pyruvate kinase: C5L36_0A06840.
  dADP <=> dAMP. ATP + dAMP <=> ADP + dADP (R01547, EC 2.7.4.3). Catalysed by adenylate kinase: C5L36_0A09940; adenylate kinase: C5L36_0A01930.
  dAMP <=> Deoxyadenosine. dAMP + H2O <=> Deoxyadenosine + Orthophosphate (R02088, EC 3.1.3.89). Catalysed by 5'-deoxynucleotidase: C5L36_0D01750.
  Deoxyadenosine <=> Adenine. Deoxyadenosine + Orthophosphate <=> Adenine + 2-Deoxy-D-ribose 1-phosphate (R02557, EC 2.4.2.1). Catalysed by purine-nucleoside phosphorylase: C5L36_0C07100.
  L-Methionine <=> L-Methionine S-oxide. L-Methionine + Thioredoxin disulfide + H2O <=> L-Methionine S-oxide + Thioredoxin (R02025, EC 1.8.4.14). Catalysed by L-methionine (R)-S-oxide reductase: C5L36_0C10210.
  1-(5'-Phosphoribosyl)-5-amino-4-imidazolecarboxamide <=> 5-Amino-4-imidazolecarboxyamide. 1-(5'-Phosphoribosyl)-5-amino-4-imidazolecarboxamide + Diphosphate <=> 5-Amino-4-imidazolecarboxyamide + 5-Phospho-alpha-D-ribose 1-diphosphate (R04378, EC 2.4.2.7). Catalysed by adenine phosphoribosyltransferase: C5L36_0E04370.
  Hypoxanthine <=> Adenine. Adenine + H2O <=> Hypoxanthine + Ammonia (R01244, EC 3.5.4.2). Catalysed by adenine deaminase: C5L36_0C08680.
  Hypoxanthine <=> Deoxyinosine. Deoxyinosine + Orthophosphate <=> Hypoxanthine + 2-Deoxy-D-ribose 1-phosphate (R02748, EC 2.4.2.1). Catalysed by purine-nucleoside phosphorylase: C5L36_0C07100.
  Dimethylallyl diphosphate <=> tRNA containing 6-isopentenyladenosine. Dimethylallyl diphosphate + tRNA adenine <=> Diphosphate + tRNA containing 6-isopentenyladenosine (R01122, EC 2.5.1.75). Catalysed by tRNA dimethylallyltransferase: C5L36_0E02330.
  D-Fructose <=> D-Fructose 6-phosphate. ATP + D-Fructose <=> ADP + D-Fructose 6-phosphate (R00760, EC 2.7.1.1). Catalysed by hexokinase: C5L36_0B08820, C5L36_0C00280, C5L36_0D03070, C5L36_0D05250.
  D-Fructose 1-phosphate <=> Glycerone phosphate. D-Fructose 1-phosphate <=> Glycerone phosphate + D-Glyceraldehyde (R02568, EC 4.1.2.13). Catalysed by fructose-bisphosphate aldolase, class II: C5L36_0C08600.
  beta-D-Glucose <=> beta-D-Glucose 6-phosphate. ATP + beta-D-Glucose <=> ADP + beta-D-Glucose 6-phosphate (R01600, EC 2.7.1.1). Catalysed by hexokinase: C5L36_0B08820, C5L36_0C00280, C5L36_0D03070, C5L36_0D05250.
  alpha-D-Glucose <=> Dextrin. Dextrin + H2O <=> D-Glucose + Dextrin (R01791, EC 3.2.1.3). Catalysed by glucoamylase: C5L36_0B08450.
  CTP <=> CMP. CTP + H2O <=> CMP + Diphosphate (R00515, EC 3.6.1.-). Catalysed by nucleoside triphosphate pyrophosphatase: C5L36_0B12560.
  Cytidine <=> Uridine. Cytidine + H2O <=> Uridine + Ammonia (R01878, EC 3.5.4.5). Catalysed by cytidine deaminase: C5L36_0E05860.
  Uridine <=> Uracil. Uridine + H2O <=> Uracil + D-Ribose (R01080, EC 3.2.2.3). Catalysed by uridine nucleosidase: C5L36_0B00620.
  Uracil <=> Cytosine. Cytosine + H2O <=> Uracil + Ammonia (R00974, EC 3.5.4.1). Catalysed by cytosine/creatinine deaminase: C5L36_0A10810.
  Uracil <=> Pseudouridine 5'-phosphate. Uracil + D-Ribose 5-phosphate <=> Pseudouridine 5'-phosphate + H2O (R01055, EC 4.2.1.70). Catalysed by pseudouridylate synthase / pseudouridine kinase: C5L36_0B05820.
  CMP <=> Cytidine. ATP + Cytidine <=> ADP + CMP (R00513, EC 2.7.1.48). Catalysed by uridine kinase: C5L36_0A07410, C5L36_0E03010.
  CMP <=> Cytidine. UTP + Cytidine <=> UDP + CMP (R00516). Catalysed by uridine kinase: C5L36_0A07410, C5L36_0E03010.
  CMP <=> Cytidine. GTP + Cytidine <=> GDP + CMP (R00517, EC 2.7.1.48). Catalysed by uridine kinase: C5L36_0A07410, C5L36_0E03010.
  CMP <=> Cytidine. dATP + Cytidine <=> dADP + CMP (R01548). Catalysed by uridine kinase: C5L36_0A07410, C5L36_0E03010.
  CMP <=> Cytidine. dGTP + Cytidine <=> dGDP + CMP (R02091). Catalysed by uridine kinase: C5L36_0A07410, C5L36_0E03010.
  CMP <=> Cytidine. dCTP + Cytidine <=> dCDP + CMP (R02371). Catalysed by uridine kinase: C5L36_0A07410, C5L36_0E03010.
  CMP <=> Cytidine. dUTP + Cytidine <=> dUDP + CMP (R02372). Catalysed by uridine kinase: C5L36_0A07410, C5L36_0E03010.
  CTP <=> CDP. CTP + H2O <=> CDP + Orthophosphate (R00569, EC 3.6.1.5). Catalysed by Golgi apyrase: C5L36_0C02780.
  CDP <=> CMP. ATP + CMP <=> ADP + CDP (R00512, EC 2.7.4.14). Catalysed by UMP-CMP kinase: C5L36_0B03160, C5L36_0B03170.
  CDP <=> CMP. CDP + H2O <=> CMP + Orthophosphate (R00514, EC 3.6.1.5). Catalysed by Golgi apyrase: C5L36_0C02780.
  UTP <=> UDP. UTP + H2O <=> UDP + Orthophosphate (R00159, EC 3.6.1.5). Catalysed by Golgi apyrase: C5L36_0C02780.
  dUDP <=> dUMP. ATP + dUMP <=> ADP + dUDP (R02098, EC 2.7.4.9). Catalysed by dTMP kinase: C5L36_0C04590.
  dUMP <=> dCMP. dCMP + H2O <=> dUMP + Ammonia (R01663, EC 3.5.4.12). Catalysed by dCMP deaminase: C5L36_0A08850.
  D-Proline <=> 1-Pyrroline-2-carboxylate. D-Proline + Oxygen <=> 1-Pyrroline-2-carboxylate + Hydrogen peroxide (R02894, EC 1.4.3.3). Catalysed by D-amino-acid oxidase: C5L36_0A09980, C5L36_0B10275, C5L36_0C03060, C5L36_0C04650, C5L36_0C04660, C5L36_0C07960.
  Cadaverine <=> 5-Aminopentanal. Cadaverine + H2O + Oxygen <=> 5-Aminopentanal + Ammonia + Hydrogen peroxide (R06740, EC 1.4.3.21). Catalysed by primary-amine oxidase: C5L36_0A05370, C5L36_0B08720.
  (S)-2,3,4,5-Tetrahydropyridine-2-carboxylate <=> L-Pipecolate. L-Pipecolate + Oxygen <=> (S)-2,3,4,5-Tetrahydropyridine-2-carboxylate + Hydrogen peroxide (R02204, EC 1.5.3.7). Catalysed by sarcosine oxidase / L-pipecolate oxidase: C5L36_0B06250, C5L36_0B10770, C5L36_0C00100.
  D-Serine <=> Pyruvate. D-Serine <=> Pyruvate + Ammonia (R00221, EC 4.3.1.18). Catalysed by D-serine ammonia-lyase: C5L36_0D02030.
  L-Serine <=> 5,10-Methylenetetrahydromethanopterin. L-Serine + 5,6,7,8-Tetrahydromethanopterin <=> 5,10-Methylenetetrahydromethanopterin + Glycine + H2O (R09099, EC 2.1.2.1). Catalysed by glycine hydroxymethyltransferase: C5L36_0B04660, C5L36_0C06620.
  UDP-N-acetyl-alpha-D-glucosamine <=> Chitin. UDP-N-acetyl-alpha-D-glucosamine + Chitin <=> UDP + Chitin (R02335, EC 2.4.1.16). Catalysed by chitin synthase: C5L36_0A00930, C5L36_0A03820, C5L36_0B03580, C5L36_0D00240.
  Chitin <=> N-Acetyl-D-glucosamine. Chitin + H2O <=> N-Acetyl-D-glucosamine + Chitin (R01206, EC 3.2.1.14). Catalysed by chitinase: C5L36_0B09960, C5L36_0E03000.
  Chitin <=> Chitosan. Chitin + n H2O <=> Chitosan + n Acetate (R02333, EC 3.5.1.41). Catalysed by chitin deacetylase: C5L36_0C02500.
  Chitin <=> Chitobiose. Chitin + H2O <=> Chitobiose + Chitin (R02334, EC 3.2.1.14). Catalysed by chitinase: C5L36_0B09960, C5L36_0E03000.
  Chitobiose <=> N-Acetyl-D-glucosamine. Chitobiose + H2O <=> 2 N-Acetyl-D-glucosamine (R00022, EC 3.2.1.52). Catalysed by beta-N-acetylhexosaminidase: C5L36_0C02630, C5L36_0D03060.
  Uroporphyrinogen I <=> Coproporphyrinogen I. Uroporphyrinogen I <=> Coproporphyrinogen I + 4 CO2 (R04972, EC 4.1.1.37). Catalysed by uroporphyrinogen decarboxylase: C5L36_0E02840.
  Heme <=> Cytochrome c. Cytochrome c <=> Apocytochrome c + Heme (R02480, EC 4.4.1.17). Catalysed by cytochrome c heme-lyase: C5L36_0C05560, C5L36_0D04740.
  Heme <=> Heme O. Heme + H2O + trans,trans-Farnesyl diphosphate <=> Heme O + Diphosphate (R07411, EC 2.5.1.141). Catalysed by heme o synthase: C5L36_0C06400.
  Heme O <=> Heme A. Heme O + H2O + 2 Acceptor <=> Heme A + 2 Reduced acceptor (R07412, EC 1.17.99.9). Catalysed by heme a synthase: C5L36_0E04590.
  Hydroxyproline <=> L-1-Pyrroline-3-hydroxy-5-carboxylate. Hydroxyproline + NAD+ <=> L-1-Pyrroline-3-hydroxy-5-carboxylate + NADH + H+ (R03291, EC 1.5.1.2). Catalysed by pyrroline-5-carboxylate reductase: C5L36_0C10780.
  Hydroxyproline <=> L-1-Pyrroline-3-hydroxy-5-carboxylate. Hydroxyproline + NADP+ <=> L-1-Pyrroline-3-hydroxy-5-carboxylate + NADPH + H+ (R03293, EC 1.5.1.2). Catalysed by pyrroline-5-carboxylate reductase: C5L36_0C10780.
  alpha-D-Ribose 1-phosphate <=> D-Ribose 5-phosphate (R01057, EC 5.4.2.2). Catalysed by phosphoglucomutase: C5L36_0B06500, C5L36_0C01880.
  UMP <=> UTP. UTP + H2O <=> UMP + Diphosphate (R00662, EC 3.6.1.-). Catalysed by nucleoside triphosphate pyrophosphatase: C5L36_0B12560.
  UMP <=> Uracil. UMP + Diphosphate <=> Uracil + 5-Phospho-alpha-D-ribose 1-diphosphate (R00966, EC 2.4.2.9). Catalysed by uracil phosphoribosyltransferase: C5L36_0B00930.
  UMP <=> Uridine. UTP + Uridine <=> UDP + UMP (R00967). Catalysed by uridine kinase: C5L36_0A07410, C5L36_0E03010.
  UMP <=> Uridine. GTP + Uridine <=> GDP + UMP (R00968, EC 2.7.1.48). Catalysed by uridine kinase: C5L36_0A07410, C5L36_0E03010.
  UMP <=> Uridine. ITP + Uridine <=> IDP + UMP (R00970). Catalysed by uridine kinase: C5L36_0A07410, C5L36_0E03010.
  UMP <=> Uridine. dGTP + Uridine <=> dGDP + UMP (R01880). Catalysed by uridine kinase: C5L36_0A07410, C5L36_0E03010.
  UMP <=> Uridine. dTTP + Uridine <=> dTDP + UMP (R02097). Catalysed by uridine kinase: C5L36_0A07410, C5L36_0E03010.
  UMP <=> Uridine. dCTP + Uridine <=> dCDP + UMP (R02327). Catalysed by uridine kinase: C5L36_0A07410, C5L36_0E03010.
  UMP <=> Uridine. dUTP + Uridine <=> dUDP + UMP (R02332). Catalysed by uridine kinase: C5L36_0A07410, C5L36_0E03010.
  Riboflavin <=> FMN. FMN + H2O <=> Riboflavin + Orthophosphate (R00548, EC 3.1.3.2). Catalysed by low molecular weight phosphotyrosine protein phosphatase: C5L36_0D02720.
  Thiamin diphosphate <=> Thiamin triphosphate. Thiamin diphosphate + ADP <=> Thiamin triphosphate + AMP (R11319, EC 2.7.4.3). Catalysed by adenylate kinase: C5L36_0A09940.
  1-Phosphatidyl-D-myo-inositol <=> Inositol 1-phosphate. 1-Phosphatidyl-D-myo-inositol + H2O <=> Inositol 1-phosphate + 1,2-Diacyl-sn-glycerol (R03332, EC 3.1.4.11, 4.6.1.13). Catalysed by 1-phosphatidylinositol phosphodiesterase: C5L36_0D03290; phosphatidylinositol phospholipase C, delta: C5L36_0C02080.
  myo-Inositol + CDP-diacylglycerol <=> 1-Phosphatidyl-D-myo-inositol. CDP-diacylglycerol + myo-Inositol <=> CMP + 1-Phosphatidyl-D-myo-inositol (R01802, EC 2.7.8.11). Catalysed by CDP-diacylglycerol--inositol 3-phosphatidyltransferase: C5L36_0A00950.
  1-Phosphatidyl-D-myo-inositol <=> 1-Phosphatidyl-1D-myo-inositol 3-phosphate. ATP + 1-Phosphatidyl-D-myo-inositol <=> ADP + 1-Phosphatidyl-1D-myo-inositol 3-phosphate (R03362, EC 2.7.1.137). Catalysed by phosphatidylinositol 3-kinase: C5L36_0B05060.
  1-Phosphatidyl-D-myo-inositol <=> 1-Phosphatidyl-1D-myo-inositol 4-phosphate. 1-Phosphatidyl-1D-myo-inositol 4-phosphate + H2O <=> 1-Phosphatidyl-D-myo-inositol + Orthophosphate (R11680, EC 3.1.3.-). Catalysed by phosphatidylinositol 4-phosphatase: C5L36_0D02060.
  1-Phosphatidyl-1D-myo-inositol 4-phosphate <=> 1-Phosphatidyl-D-myo-inositol 4,5-bisphosphate. 1-Phosphatidyl-D-myo-inositol 4,5-bisphosphate + H2O <=> 1-Phosphatidyl-1D-myo-inositol 4-phosphate + Orthophosphate (R04404, EC 3.1.3.36). Catalysed by synaptojanin: C5L36_0B04370, C5L36_0C01100.
  (GlcN)1 (Ino-P)1 <=> 6-(alpha-D-glucosaminyl)-1D-myo-inositol. G00144 + H2O <=> 6-(alpha-D-glucosaminyl)-1D-myo-inositol + Phosphatidate (R06623, EC 3.1.4.50). Catalysed by glycosylphosphatidylinositol phospholipase D: C5L36_0C01010.
  (GlcN)1 (Ino(acyl)-P)1 (Man)3 (EtN)1 (P)1 <=> (GlcN)1 (Ino(acyl)-P)1 (Man)4 (EtN)1 (P)1. Dolichyl phosphate D-mannose + G00149 <=> Dolichyl phosphate + G00140 (R07129, EC 2.4.1.-). Catalysed by GPI mannosyltransferase 4: C5L36_0B05490.
  (GlcN)1 (Ino(acyl)-P)1 (Man)4 (EtN)1 (P)1 <=> (GlcN)1 (Ino(acyl)-P)1 (Man)4 (EtN)2 (P)2. Phosphatidylethanolamine + G00140 <=> 1,2-Diacyl-sn-glycerol + G00141 (R05923, EC 2.7.-.-). Catalysed by GPI ethanolamine phosphate transferase 2/3 subunit F: C5L36_0C03530; GPI ethanolamine phosphate transferase 3 subunit O: C5L36_0B04780.
  (GlcN)1 (Ino(acyl)-P)1 (Man)4 (EtN)2 (P)2 <=> (GlcN)1 (Ino(acyl)-P)1 (Man)4 (EtN)3 (P)3. Phosphatidylethanolamine + G00141 <=> 1,2-Diacyl-sn-glycerol + G00151 (R05924, EC 2.7.-.-). Catalysed by GPI ethanolamine phosphate transferase 2/3 subunit F: C5L36_0C03530; ethanolamine phosphate transferase 2 subunit G: C5L36_0B10860.
  Menaquinone <=> Menaquinol. Menaquinone + H+ + NADH <=> Menaquinol + NAD+ (R02964, EC 1.6.5.2). Catalysed by NAD(P)H dehydrogenase (quinone): C5L36_0C01160, C5L36_0D06210, C5L36_0D06220.
  2-Polyprenyl-6-methoxyphenol <=> 2-Polyprenyl-6-methoxy-1,4-benzoquinone. 2-Polyprenyl-6-methoxyphenol + Oxygen <=> 2-Polyprenyl-6-methoxy-1,4-benzoquinone + H2O (R08773, EC 1.14.13.-). Catalysed by 4-hydroxy-3-polyprenylbenzoate 5-hydroxylase / 2-methoxy-6-polyprenylphenol 4-hydroxylase: C5L36_0B03390.
  2-Polyprenyl-6-methoxy-1,4-benzoquinone <=> 2-Polyprenyl-3-methyl-6-methoxy-1,4-benzoquinone. 2-Polyprenyl-6-methoxy-1,4-benzoquinone + S-Adenosyl-L-methionine <=> 2-Polyprenyl-3-methyl-6-methoxy-1,4-benzoquinone + S-Adenosyl-L-homocysteine (R08774). Catalysed by 2-methoxy-6-polyprenyl-1,4-benzoquinol methylase: C5L36_0C02760.
  2-Polyprenyl-3-methyl-6-methoxy-1,4-benzoquinone <=> 2-Polyprenyl-3-methyl-5-hydroxy-6-methoxy-1,4-benzoquinone. 2-Polyprenyl-3-methyl-6-methoxy-1,4-benzoquinone + Reduced acceptor + Oxygen <=> 2-Polyprenyl-3-methyl-5-hydroxy-6-methoxy-1,4-benzoquinone + Acceptor + H2O (R08775, EC 1.14.13.-). Catalysed by 3-demethoxyubiquinol 3-hydroxylase: C5L36_0A07340.
  alpha,alpha-Trehalose <=> D-Glucose. alpha,alpha-Trehalose + H2O <=> 2 D-Glucose (R00010, EC 3.2.1.28). Catalysed by alpha,alpha-trehalase: C5L36_0D01960.
  UDP-glucose <=> alpha,alpha'-Trehalose 6-phosphate. UDP-glucose + alpha-D-Glucose 6-phosphate <=> UDP + alpha,alpha'-Trehalose 6-phosphate (R02737, EC 2.4.1.15). Catalysed by trehalose 6-phosphate synthase: C5L36_0B12050; trehalose 6-phosphate synthase/phosphatase: C5L36_0C09040.
  alpha,alpha'-Trehalose 6-phosphate <=> alpha,alpha-Trehalose. alpha,alpha'-Trehalose 6-phosphate + H2O <=> alpha,alpha-Trehalose + Orthophosphate (R02778, EC 3.1.3.12). Catalysed by trehalose 6-phosphate synthase/phosphatase: C5L36_0C09040.
  UDP-glucose <=> 1,3-beta-D-Glucan. UDP-glucose + 1,3-beta-D-Glucan <=> UDP + 1,3-beta-D-Glucan (R03118, EC 2.4.1.34). Catalysed by 1,3-beta-glucan synthase: C5L36_0B08470, C5L36_0E04550.
  1,3-beta-D-Glucan <=> D-Glucose. 1,3-beta-D-Glucan + H2O <=> D-Glucose + 1,3-beta-D-Glucan (R00308, EC 3.2.1.58). Catalysed by glucan 1,3-beta-glucosidase: C5L36_0B06300, C5L36_0B06740, C5L36_0C06870.
  D-Glucuronolactone <=> D-Glucarate. D-Glucuronolactone + NAD+ + 2 H2O <=> D-Glucarate + NADH + H+ (R02957, EC 1.2.1.3). Catalysed by aldehyde dehydrogenase (NAD+): C5L36_0C02880, C5L36_0C06970, C5L36_0C08090, C5L36_0C09380, C5L36_0D00110, C5L36_0E03210.
  O-Succinyl-L-homoserine <=> 2-Oxobutanoate. O-Succinyl-L-homoserine + H2O <=> 2-Oxobutanoate + Succinate + Ammonia (R00999, EC 2.5.1.48). Catalysed by cystathionine gamma-synthase: C5L36_0C09840.
  O-Succinyl-L-homoserine <=> L-Homocysteine. O-Succinyl-L-homoserine + Hydrogen sulfide <=> L-Homocysteine + Succinate (R01288, EC 2.5.1.48). Catalysed by cystathionine gamma-synthase: C5L36_0C09840.
  Indole-3-acetaldehyde <=> Indole-3-acetate. Indole-3-acetaldehyde + NAD+ + H2O <=> Indole-3-acetate + NADH + H+ (R02678, EC 1.2.1.3). Catalysed by aldehyde dehydrogenase (NAD+): C5L36_0C02880, C5L36_0C06970, C5L36_0C08090, C5L36_0C09380, C5L36_0D00110, C5L36_0E03210.
